Galactose metabolism in Enterococcus faecium E1552
Subsystem of AGORA2 Enterococcus faecium E1552, a genome-scale metabolic model of Enterococcus faecium E1552, version 2.01. It holds 7 reactions and 10 genes.

1. b-galactosidase, EC 3.2.1.23
   H2O + Lactose → D-Galactose + D-glucose  (cytosol)
   Genes: OI3_RS08835 or OI3_RS08840

2. Galactokinase, EC 2.7.1.6
   ATP + D-Galactose → ADP + D-galactopyranose 1-phosphate + H+  (cytosol)
   Genes: OI3_RS05835

3. Galactose-1-Phosphate Uridylyltransferase, EC 2.7.7.10, 2.7.7.64
   D-galactopyranose 1-phosphate + H+ + UTP ⇌ Diphosphate + UDP-D-galactose(2-)  (cytosol)
   Genes: OI3_RS08330

4. UDPglucose 4-Epimerase, EC 5.1.3.2
   UDPglucose ⇌ UDP-D-galactose(2-)  (cytosol)
   Genes: OI3_RS07615 or OI3_RS08325 or OI3_RS16915

5. UDPglucose-Hexose-1-Phosphate Uridylyltransferase, EC 2.7.7.12
   D-galactopyranose 1-phosphate + UDPglucose ⇌ D-Glucose 1-phosphate + UDP-D-galactose(2-)  (cytosol)

6. UTP-Glucose-1-Phosphate Uridylyltransferase, EC 2.7.7.9
   D-Glucose 1-phosphate + H+ + UTP ⇌ Diphosphate + UDPglucose  (cytosol)
   Genes: OI3_RS14840 or OI3_RS07410

7. Tagatose-bisphosphate aldolase, EC 4.1.2.40
   D-Tagatose 1,6-biphosphate ⇌ Dihydroxyacetone phosphate + Glyceraldehyde 3-phosphate  (cytosol)
   Genes: OI3_RS07675

Genes: OI3_RS05835, OI3_RS08330, OI3_RS14840, OI3_RS07410, OI3_RS08835, OI3_RS08840, OI3_RS07675, OI3_RS07615, OI3_RS08325, OI3_RS16915